halo_metacyc_kegg (Halo-GEM): S-adenosyl-L-methionine cycle I
Organism: an organism that the file does not name
3 reactions and 3 genes.

1. S-adenosylhomocysteine nucleosidase (ADENOSYLHOMOCYSTEINE-NUCLEOSIDASE-RXN), EC 3.2.2.9
   S-adenosyl-L-homocysteine + H2O => adenine + S-ribosyl-L-homocysteine  (system)
   Genes: TD01GL001901

2. S-ribosylhomocysteine lyase (RIBOSYLHOMOCYSTEINASE-RXN), EC 4.4.1.21
   S-ribosyl-L-homocysteine => autoinducer 2 + L-homocysteine  (system)
   Genes: TD01GL002963

3. 5-methyltetrahydropteroyltriglutamate:homocysteine S-methyltransferase;methionine synthase;cobalamin-independent homocysteine transmethylase;cobalamin-independent methionine synthase;homocysteine methyltransferase (HOMOCYSMET-RXN), EC 2.1.1.14
   5-methyltetrahydropteroyl tri-L-glutamate + L-homocysteine <=> tetrahydropteroyl tri-L-glutamate + L-methionine  (system)
   Genes: TD01GL003123

Genes: TD01GL001901, TD01GL003123, TD01GL002963